Glycosylphosphatidylinositol(GPI)-anchor biosynthesis in an organism or community that the file does not name
Subsystem of new_model_v3 (LewisLabUCSD/celegans_reconciliation), a genome-scale metabolic model of an organism or community that the file does not name. It holds 3 reactions and 5 genes.

- Phosphatidylinositol + UDP-N-acetyl-D-glucosamine ⇌ H+ + UDP + N-Acetyl-D-glucosaminylphosphatidylinositol in the cytosol. UDP-N-acetyl-D-glucosamine:phosphatidylinositol N-acetyl-D-glucosaminyltransferase, encoded by F01G4.5 or T20D3.8 or D2085.6.
- H2O + N-Acetyl-D-glucosaminylphosphatidylinositol ⇌ Acetate + D-glucosaminylphosphatidylinositol in the cytosol. N-Acetyl-D-glucosaminylphosphatidylinositol acetyhydrolase, encoded by Y52B11C.1.
- D-glucosaminylphosphatidylinositol → in the cytosol. D-Glucosaminylphosphatidylinositol demand, encoded by NA.